One subsystem of 2016_01_18_meoh_models (marichards/methanococcus), a genome-scale metabolic model of an organism or community that the file does not name: 8 reactions and 6 genes.

1. L-Leucine:2-oxoglutarate aminotransferase, EC 2.6.1.42, 2.6.1.6, 2.6.1.67
   2-Oxoglutarate + L-Leucine ⇌ L-Glutamate + 4MOP  (cytosol)
   Genes: mmp0132

2. 2,3-Dihydroxy-3-methylbutanoate hydro-lyase, EC 4.2.1.9
   2,3-Dihydroxy-isovalerate → H2O + 3-Methyl-2-oxobutanoate  (cytosol)
   Genes: mmp0318

3. 3-Carboxy-3-hydroxy-4-methylpentanoate 3-methyl-2-oxobutanoate-lyase, EC 2.3.3.13, 4.1.3.12
   Acetyl-CoA + H2O + 3-Methyl-2-oxobutanoate → H+ + CoA + 2-Isopropylmalate  (cytosol)
   Genes: mmp1063

4. 2-Isopropylmalate hydro-lyase, EC 4.2.1.33
   2-Isopropylmalate ⇌ H2O + 2-Isopropylmaleate  (cytosol)
   Genes: mmp0136 or mmp1149

5. 3-Isopropylmalate hydro-lyase, EC 4.2.1.33
   3-Isopropylmalate ⇌ H2O + 2-Isopropylmaleate  (cytosol)
   Genes: mmp1149 and mmp0136

6. (R)-2,3-Dihydroxy-3-methylpentanoate hydro-lyase, EC 4.2.1.9
   2,3-Dihydroxy-3-methylvalerate → H2O + 3MOP  (cytosol)
   Genes: mmp0318

7. 3-Isopropylmalate:NAD+ oxidoreductase, EC 1.1.1.85
   NAD + 3-Isopropylmalate ⇌ H+ + NADH + 2-isopropyl-3-oxosuccinate  (cytosol)
   Genes: mmp0539

8. L-threonine ammonia-lyase, EC 4.3.1.19
   L-Threonine → NH3 + 2-Oxobutyrate  (cytosol)

Subsystem: Branched Chain Amino Acid Biosynthesis